FA synthesis - cytosolic in Mus musculus
Subsystem of mitoMAP (StochasticBiology/MROs), a genome-scale metabolic model of Mus musculus. It holds 32 reactions and 6 genes.

1. ACCOAC ATP + Acetyl-CoA + HCO3- --> ADP + Orthophosphate + Malonyl-CoA, EC 6.4.1.2
   ATP + HCO3- + Acetyl-CoA -> H + ADP + Orthophosphate + Malonyl-CoA  (cytosol)
   Genes: Acaca or Acacb or ENSG00000278540 or ENSG00000076555

2. MCOATA Malonyl-CoA + Acyl-carrier protein --> CoA + Malonyl-[acyl-carrier protein], EC 2.3.1.39
   Malonyl-CoA + acyl carrier protein <-> CoA + Malonyl-[acyl-carrier protein]  (cytosol)
   Genes: Fasn or ENSG00000169710

3. r0678 Acetyl-[acyl-carrier protein] + Malonyl-[acyl-carrier protein] --> Acetoacetyl-[acp] + CO2 + Acyl-carrier protein, EC 2.3.1.85
   H + Acetyl-ACP + Malonyl-[acyl-carrier protein] -> CO2 + acyl carrier protein + Acetoacetyl-ACP  (cytosol)
   Genes: Fasn or ENSG00000169710

4. ACOATA Acetyl-CoA + Acyl-carrier protein --> CoA + Acetyl-[acyl-carrier protein], EC 2.3.1.38
   Acetyl-CoA + acyl carrier protein -> CoA + Acetyl-ACP  (cytosol)
   Genes: Fasn or ENSG00000169710

5. r0691 (3R)-3-Hydroxybutanoyl-[acyl-carrier protein] + NADP+ --> Acetoacetyl-[acp] + NADPH + H+, EC 2.3.1.85
   NADP + (R)-3-Hydroxybutanoyl-ACP <-> H + NADPH + Acetoacetyl-ACP  (cytosol)
   Genes: Fasn or ENSG00000169710

6. r0760 Butyryl-[acp] + Malonyl-[acyl-carrier protein] --> 3-Oxohexanoyl-[acp] + CO2 + Acyl-carrier protein, EC 2.3.1.85
   H + Malonyl-[acyl-carrier protein] + Butyryl-ACP -> CO2 + acyl carrier protein + 3-Oxohexanoyl-ACP  (cytosol)
   Genes: Fasn or ENSG00000169710

7. r0761 (R)-3-Hydroxyhexanoyl-[acp] + NADP+ --> 3-Oxohexanoyl-[acp] + NADPH + H+, EC 2.3.1.85
   NADP + D-3-Hydroxyhexanoyl-ACP <-> H + NADPH + 3-Oxohexanoyl-ACP  (cytosol)
   Genes: Fasn or ENSG00000169710

8. r0764 Hexanoyl-[acp] + Malonyl-[acyl-carrier protein] --> 3-Oxooctanoyl-[acp] + CO2 + Acyl-carrier protein, EC 2.3.1.85
   H + Malonyl-[acyl-carrier protein] + Hexanoyl-ACP -> CO2 + acyl carrier protein + 3-Oxooctanoyl-ACP  (cytosol)
   Genes: Fasn or ENSG00000169710

9. r0694 (3R)-3-Hydroxyoctanoyl-[acyl-carrier protein] + NADP+ --> 3-Oxooctanoyl-[acp] + NADPH + H+, EC 2.3.1.85
   NADP + (R)-3-Hydroxyoctanoyl-ACP <-> H + NADPH + 3-Oxooctanoyl-ACP  (cytosol)
   Genes: Fasn or ENSG00000169710

10. r0766 Octanoyl-[acp] + Malonyl-[acyl-carrier protein] --> 3-Oxodecanoyl-[acp] + CO2 + Acyl-carrier protein, EC 2.3.1.85
   H + Malonyl-[acyl-carrier protein] + Octanoyl-ACP -> CO2 + acyl carrier protein + 3-Oxodecanoyl-ACP  (cytosol)
   Genes: Fasn or ENSG00000169710

11. r0692 (3R)-3-Hydroxydecanoyl-[acyl-carrier protein] + NADP+ --> 3-Oxodecanoyl-[acp] + NADPH, EC 2.3.1.85
   NADP + (R)-3-Hydroxydecanoyl-ACP <-> H + NADPH + 3-Oxodecanoyl-ACP  (cytosol)
   Genes: Fasn or ENSG00000169710

12. r0768 Decanoyl-[acp] + Malonyl-[acyl-carrier protein] --> 3-Oxododecanoyl-[acp] + CO2 + Acyl-carrier protein, EC 2.3.1.85
   H + Malonyl-[acyl-carrier protein] + Decanoyl-ACP -> CO2 + acyl carrier protein + 3-Oxododecanoyl-ACP  (cytosol)
   Genes: Fasn or ENSG00000169710

13. r0769 (R)-3-Hydroxydodecanoyl-[acp] + NADP+ --> 3-Oxododecanoyl-[acp] + NADPH + H+, EC 2.3.1.85
   NADP + D-3-Hydroxydodecanoyl-ACP <-> H + NADPH + 3-Oxododecanoyl-ACP  (cytosol)
   Genes: Fasn or Fasn

14. r0713 Dodecanoyl-[acyl-carrier protein] + Malonyl-[acyl-carrier protein] --> 3-Oxotetradecanoyl-[acp] + CO2 + Acyl-carrier protein, EC 2.3.1.85
   H + Dodecanoyl-ACP + Malonyl-[acyl-carrier protein] -> CO2 + acyl carrier protein + 3-Oxotetradecanoyl-ACP  (cytosol)
   Genes: Fasn or ENSG00000169710

15. r0701 (3R)-3-Hydroxytetradecanoyl-[acyl-carrier protein] + NADP+ --> 3-Oxotetradecanoyl-[acp] + NADPH + H+, EC 2.3.1.85
   NADP + (R)-3-Hydroxytetradecanoyl-ACP <-> NADPH + 3-Oxotetradecanoyl-ACP  (cytosol)
   Genes: Fasn or ENSG00000169710

16. r0772 Tetradecanoyl-[acp] + Malonyl-[acyl-carrier protein] --> 3-Oxohexadecanoyl-[acp] + CO2 + Acyl-carrier protein, EC 2.3.1.85
   H + Myristoyl-ACP + Malonyl-[acyl-carrier protein] -> CO2 + acyl carrier protein + 3-Oxohexadecanoyl-ACP  (cytosol)
   Genes: Fasn or ENSG00000169710

17. r0696 (3R)-3-Hydroxypalmitoyl-[acyl-carrier protein] + NADP+ --> 3-Oxohexadecanoyl-[acp] + NADPH + H+, EC 2.3.1.85
   NADP + (R)-3-Hydroxypalmitoyl-ACP <-> H + NADPH + 3-Oxohexadecanoyl-ACP  (cytosol)
   Genes: Fasn or ENSG00000169710

18. r0681 3R)-3-Hydroxybutanoyl-[acyl-carrier protein] --> But-2-enoyl-[acyl-carrier protein] + H2O, EC 2.3.1.85
   (R)-3-Hydroxybutanoyl-ACP <-> H2O + But-2-enoyl-ACP  (cytosol)
   Genes: Fasn or ENSG00000169710

19. r0682 Butyryl-[acp] + NADP+ --> But-2-enoyl-[acyl-carrier protein] + NADPH + H+, EC 2.3.1.85
   NADP + Butyryl-ACP <-> H + NADPH + But-2-enoyl-ACP  (cytosol)
   Genes: Fasn or ENSG00000169710

20. r0762 (R)-3-Hydroxyhexanoyl-[acp] --> trans-Hex-2-enoyl-[acp] + H2O, EC 2.3.1.85
   D-3-Hydroxyhexanoyl-ACP <-> H2O + (2E)-Hexenoyl-ACP  (cytosol)
   Genes: Fasn or ENSG00000169710

21. r0763 Hexanoyl-[acp] + NADP+ --> trans-Hex-2-enoyl-[acp] + NADPH + H+, EC 2.3.1.85
   NADP + Hexanoyl-ACP <-> H + NADPH + (2E)-Hexenoyl-ACP  (cytosol)
   Genes: Fasn or ENSG00000169710

22. r0695 (3R)-3-Hydroxyoctanoyl-[acyl-carrier protein] --> trans-Oct-2-enoyl-[acp] + H2O, EC 2.3.1.85
   (R)-3-Hydroxyoctanoyl-ACP <-> H2O + (2E)-Octenoyl-ACP  (cytosol)
   Genes: Fasn or ENSG00000169710

23. r0765 Octanoyl-[acp] + NADP+ --> trans-Oct-2-enoyl-[acp] + NADPH + H+, EC 2.3.1.85
   NADP + Octanoyl-ACP <-> H + NADPH + (2E)-Octenoyl-ACP  (cytosol)
   Genes: Fasn or ENSG00000169710

24. r0693 (3R)-3-Hydroxydecanoyl-[acyl-carrier protein] --> trans-Dec-2-enoyl-[acp] + H2O, EC 2.3.1.85
   (R)-3-Hydroxydecanoyl-ACP <-> H2O + (2E)-Decenoyl-ACP  (cytosol)
   Genes: Fasn or ENSG00000169710

25. r0767 Decanoyl-[acp] + NADP+ --> trans-Dec-2-enoyl-[acp] + NADPH + H+, EC 2.3.1.85
   NADP + Decanoyl-ACP <-> H + NADPH + (2E)-Decenoyl-ACP  (cytosol)
   Genes: Fasn or ENSG00000169710

26. r0770 (R)-3-Hydroxydodecanoyl-[acp] --> trans-Dodec-2-enoyl-[acp] + H2O, EC 2.3.1.85
   D-3-Hydroxydodecanoyl-ACP <-> H2O + (2E)-Dodecenoyl-ACP  (cytosol)
   Genes: Fasn or ENSG00000169710

27. r0712 Dodecanoyl-[acyl-carrier protein] + NADP+ --> trans-Dodec-2-enoyl-[acp] + NADPH + H+, EC 2.3.1.85
   NADP + Dodecanoyl-ACP <-> H + NADPH + (2E)-Dodecenoyl-ACP  (cytosol)
   Genes: Fasn or ENSG00000169710

28. r0702 (3R)-3-Hydroxytetradecanoyl-[acyl-carrier protein] --> trans-Tetradec-2-enoyl-[acp] + H2O, EC 2.3.1.85
   (R)-3-Hydroxytetradecanoyl-ACP <-> H2O + (2E)-Tetradecenoyl-ACP  (cytosol)
   Genes: Fasn or ENSG00000169710

29. r0771 Tetradecanoyl-[acp] + NADP+ --> trans-Tetradec-2-enoyl-[acp] + NADPH + H+, EC 2.3.1.85
   NADP + Myristoyl-ACP <-> H + NADPH + (2E)-Tetradecenoyl-ACP  (cytosol)
   Genes: Fasn or ENSG00000169710

30. r0697 (3R)-3-Hydroxypalmitoyl-[acyl-carrier protein] --> trans-Hexadec-2-enoyl-[acp] + H2O, EC 2.3.1.85
   (R)-3-Hydroxypalmitoyl-ACP <-> H2O + (2E)-Hexadecenoyl-ACP  (cytosol)
   Genes: Fasn or ENSG00000169710

31. r0773 Hexadecanoyl-[acp] + NADP+ --> trans-Hexadec-2-enoyl-[acp] + NADPH + H+, EC 2.3.1.85
   NADP + Palmitoyl-ACP <-> H + NADPH + (2E)-Hexadecenoyl-ACP  (cytosol)
   Genes: Fasn or ENSG00000169710

32. FA160ACPH Hexadecanoyl-[acp] + H2O --> Acyl-carrier protein + Hexadecanoic acid, EC 3.1.2.14
   H2O + Palmitoyl-ACP -> H + acyl carrier protein + Hexadecanoic acid  (cytosol)
   Genes: Fasn or ENSG00000169710

Genes: Acaca, Acacb, ENSG00000278540, ENSG00000076555, Fasn, ENSG00000169710